One subsystem of 1496.2746.PATRIC.KEGGprot.bhi (csbl/cdifficile_diet_interactions), a genome-scale metabolic model of an organism or community that the file does not name: 3 reactions and 5 genes.
The model file names no subsystems; reactions are grouped by the subsystem or pathway that their identifiers have in BiGG, VMH, KEGG or MetaCyc, so a group may be only a fragment of its pathway.
Gene identifiers with a prefix, such as cdc:CD196_2686, appear to be sequence matches in KEGG and can belong to other species.

- PACT + NH3 => Benzyl cyanide + 2 H2O + H+ in the cytosol. NIT2 (NITRILASE 2) (EC 3.5.5.1), encoded by cdc:CD196_2686 or lrs:PX52LOC_04805.
- Acrylamide + H2O => Acrylate + NH3 in the cytosol. Acrylamidase (EC 3.5.1.4), encoded by fbt:D770_25305 or lagg:B0E33_10030.
- 2-Hydroxy-6-oxoocta-2,4,7-trienoate + H2O => Oxopent-4-enoate + H+ + Acrylate in the cytosol. 2-Hydroxy-6-oxoocta-2,4,7-trienoate formylhydrolase (EC 3.7.1.9), encoded by pnp:IJ22_48610.

Subsystem: Styrene degradation